Folate metabolism in Homo sapiens
Subsystem of model (SysBioChalmers/EnzymeConstrained_humanModels), a genome-scale metabolic model of Homo sapiens. It holds 64 reactions and 22 genes.

1. HMR_3925, EC 1.5.1.34
   dihydrobiopterin + H+ + NADH ⇌ NAD+ + tetrahydrobiopterin  (cytosol)
   Genes: QDPR
   Evidence: PMID 7317032

2. HMR_4654, EC 1.5.1.3
   folate + NADH ⇌ dihydrofolate + NAD+  (cytosol)
   Genes: DHFR2 or DHFR
   Evidence: PMID 15153070, 1631094, 6882460

3. HMR_4332, EC 1.5.1.3
   dihydrofolate + H+ + NADH ⇌ NAD+ + THF  (cytosol)
   Genes: DHFR2 or DHFR
   Evidence: PMID 15153070, 1631094, 6882460

4. HMR_4333, EC 1.5.1.3
   dihydrofolate + H+ + NADPH ⇌ NADP+ + THF  (cytosol)
   Genes: DHFR2 or DHFR
   Evidence: PMID 15153070, 16171773, 1631094, 6882460, 962851

5. HMR_4338, EC 3.5.4.9, 6.3.4.3
   ATP + formate + THF → 10-formyl-THF + ADP + Pi  (cytosol)
   Genes: MTHFD1
   Evidence: PMID 12024029, 16171773, 3053686

6. HMR_4336, EC 1.5.1.6
   10-formyl-THF + H2O + NADP+ → CO2 + H+ + NADPH + THF  (cytosol)
   Genes: ALDH1L2 or ALDH1L1
   Evidence: PMID 10204077, 12065246, 2733692, 3196754

7. HMR_8108, EC 6.3.2.17
   4 ATP + 4 glutamate + THF → 4 ADP + 4 H+ + pentaglutamyl-folate(THF) + 4 Pi  (cytosol)
   Genes: FPGS

8. HMR_8109, EC 6.3.2.17
   ATP + glutamate + pentaglutamyl-folate(THF) → ADP + H+ + hexaglutamyl-folate(THF) + Pi  (cytosol)
   Genes: FPGS

9. HMR_8110, EC 6.3.2.17
   ATP + glutamate + hexaglutamyl-folate(THF) → ADP + H+ + heptaglutamyl-folate(THF) + Pi  (cytosol)
   Genes: FPGS

10. HMR_4503, EC 3.5.4.9
   10-formyl-THF + H+ ⇌ 5,10-methenyl-THF + H2O  (cytosol)
   Genes: MTHFD1
   Evidence: PMID 12937168, 16171773, 3053686

11. HMR_3929, EC 4.3.1.4
   5,10-methenyl-THF + NH3 ⇌ 5-formiminotetrahydrofolate + H+  (cytosol)
   Genes: FTCD
   Evidence: PMID 10673422, 10773664, 14697341, 15272307, 7050870

12. HMR_4442, EC 1.5.1.5
   5,10-methenyl-THF + NADPH ⇌ 5,10-methylene-THF + NADP+  (cytosol)
   Genes: MTHFD1
   Evidence: PMID 12937168, 14597174, 15033905, 16171773, 23838, 3053686, 8218174

13. HMR_4446, EC 1.5.1.20
   5,10-methylene-THF + 2 H+ + NADPH → 5-methyl-THF + NADP+  (cytosol)
   Genes: MTHFR
   Evidence: PMID 7920641

14. HMR_4448, EC 1.5.1.20
   5,10-methylene-THF + 2 H+ + NADH → 5-methyl-THF + NAD+  (cytosol)
   Genes: MTHFR
   Evidence: PMID 1119805, 2383427

15. HMR_8144, EC 1.5.1.5
   5,10-methenyl-THF + NADH ⇌ 5,10-methylene-THF + NAD+  (cytosol)
   Genes: MTHFD1

16. HMR_7908, EC 6.3.2.17
   10-formyl-THF + 4 ATP + 4 glutamate → 10-formyl-THF-glu(5) + 4 ADP + 4 H+ + 4 Pi  (cytosol)
   Genes: FPGS

17. HMR_7910, EC 6.3.2.17
   10-formyl-THF-glu(5) + ATP + glutamate → 10-formyl-THF-glu(6) + ADP + H+ + Pi  (cytosol)
   Genes: FPGS

18. HMR_7912, EC 6.3.2.17
   10-formyl-THF-glu(6) + ATP + glutamate → 10-formyl-THF-glu(7) + ADP + H+ + Pi  (cytosol)
   Genes: FPGS

19. HMR_4655, EC 1.5.1.3
   folate + NADPH ⇌ dihydrofolate + NADP+  (cytosol)
   Genes: DHFR2 or DHFR
   Evidence: PMID 15153070, 16171773, 1631094, 4396284, 6882460, 962851

20. HMR_8105, EC 6.3.2.17
   4 ATP + dihydrofolate + 4 glutamate → 4 ADP + 4 H+ + pentaglutamyl-folate(DHF) + 4 Pi  (cytosol)
   Genes: FPGS

21. HMR_8106, EC 6.3.2.17
   ATP + glutamate + pentaglutamyl-folate(DHF) → ADP + H+ + hexaglutamyl-folate(DHF) + Pi  (cytosol)
   Genes: FPGS

22. HMR_8107, EC 6.3.2.17
   ATP + glutamate + hexaglutamyl-folate(DHF) → ADP + H+ + heptaglutamyl-folate(DHF) + Pi  (cytosol)
   Genes: FPGS

23. HMR_4656, EC 1.5.1.3
   folate + NADPH → dihydrofolate + NADP+  (mitochondria)
   Genes: DHFR2 or DHFR
   Evidence: PMID 15153070, 16171773, 1631094, 4396284, 6882460, 962851

24. HMR_4335, EC 1.5.1.3
   dihydrofolate + H+ + NADPH ⇌ NADP+ + THF  (mitochondria)
   Genes: DHFR2 or DHFR
   Evidence: PMID 15153070, 16171773, 1631094, 6882460, 962851

25. HMR_3923, EC 1.8.1.4, 2.1.2.10
   glycine + NAD+ + THF → 5,10-methylene-THF + CO2 + H+ + NADH + NH3  (mitochondria)
   Genes: DLD or GCSH or AMT or GLDC
   Evidence: PMID 7916605

26. HMR_4440, EC 1.5.1.15
   5,10-methenyl-THF + NADH ⇌ 5,10-methylene-THF + NAD+  (mitochondria)
   Genes: MTHFD2 or PRPF31 or MTHFD2L
   Evidence: PMID 12024029, 1392622, 16171773, 3258307, 8218174

27. HMR_4444, EC 1.5.1.5
   5,10-methenyl-THF + NADPH ⇌ 5,10-methylene-THF + NADP+  (mitochondria)
   Genes: MTHFD2 or MTHFD1 or MTHFD1L
   Evidence: PMID 12937168, 14597174, 15033905, 16171773, 23838, 3053686, 8218174

28. HMR_4340, EC 3.5.4.9, 6.3.4.3
   ATP + formate + THF → 10-formyl-THF + ADP + Pi  (mitochondria)
   Genes: MTHFD2 or MTHFD1L or MTHFD2L
   Evidence: PMID 12024029, 16171773, 3053686

29. HMR_4505, EC 3.5.4.9
   10-formyl-THF + H+ ⇌ 5,10-methenyl-THF + H2O  (mitochondria)
   Genes: MTHFD2 or MTHFD1L or MTHFD2L
   Evidence: PMID 12937168, 16171773, 3053686

30. HMR_4665, EC 2.1.2.10
   5,10-methenyl-THF + H2O → 5-formyl-THF + H+  (mitochondria)
   Genes: DLD or GCSH or AMT or GLDC
   Evidence: PMID 7916605

31. HMR_4666, EC 6.3.3.2
   5-formyl-THF + ATP → 5,10-methenyl-THF + ADP + Pi  (mitochondria)
   Genes: MTHFS
   Evidence: PMID 12207015, 12764149, 8522195

32. HMR_7909, EC 6.3.2.17
   10-formyl-THF + 4 ATP + 4 glutamate → 10-formyl-THF-glu(5) + 4 ADP + 4 H+ + 4 Pi  (mitochondria)
   Genes: FPGS

33. HMR_7911, EC 6.3.2.17
   10-formyl-THF-glu(5) + ATP + glutamate → 10-formyl-THF-glu(6) + ADP + H+ + Pi  (mitochondria)
   Genes: FPGS

34. HMR_7913, EC 6.3.2.17
   10-formyl-THF-glu(6) + ATP + glutamate → 10-formyl-THF-glu(7) + ADP + H+ + Pi  (mitochondria)
   Genes: FPGS

35. HMR_8115, EC 6.3.2.17
   4 ATP + 4 glutamate + THF → 4 ADP + 4 H+ + pentaglutamyl-folate(THF) + 4 Pi  (mitochondria)
   Genes: FPGS

36. HMR_8116, EC 6.3.2.17
   ATP + glutamate + pentaglutamyl-folate(THF) → ADP + H+ + hexaglutamyl-folate(THF) + Pi  (mitochondria)
   Genes: FPGS

37. HMR_8117, EC 6.3.2.17
   ATP + glutamate + hexaglutamyl-folate(THF) → ADP + H+ + heptaglutamyl-folate(THF) + Pi  (mitochondria)
   Genes: FPGS

38. HMR_8112, EC 6.3.2.17
   4 ATP + dihydrofolate + 4 glutamate → 4 ADP + 4 H+ + pentaglutamyl-folate(DHF) + 4 Pi  (mitochondria)
   Genes: FPGS

39. HMR_8113, EC 6.3.2.17
   ATP + glutamate + pentaglutamyl-folate(DHF) → ADP + H+ + hexaglutamyl-folate(DHF) + Pi  (mitochondria)
   Genes: FPGS

40. HMR_8114, EC 6.3.2.17
   ATP + glutamate + hexaglutamyl-folate(DHF) → ADP + H+ + heptaglutamyl-folate(DHF) + Pi  (mitochondria)
   Genes: FPGS

41. 5-Formyltetrahydrofolate:L-Glutamate N-Formiminotransferase, EC 2.1.2.5
   5-formyl-THF + glutamate → N-formimino-L-glutamate + THF  (cytosol)
   Genes: FTCD

42. HMR_7145, EC 4.1.99.18
   GTP + H2O → cPMP + PPi  (cytosol)
   Genes: MOCS1

43. HMR_7146
   cPMP + 2 PAPS → molybdopterin + 2 PAP  (cytosol)
   Genes: MOCS2

44. HMR_7147, EC 2.7.7.75
   ATP + H+ + molybdopterin → adenylated molybdopterin + PPi  (cytosol)
   Genes: GPHN

45. HMR_7922, EC 3.4.19.9
   10-formyl-THF-glu(7) + H2O → 10-formyl-THF-glu(6) + glutamate  (extracellular)
   Genes: GGH

46. HMR_7921, EC 3.4.19.9
   10-formyl-THF-glu(6) + H2O → 10-formyl-THF-glu(5) + glutamate  (extracellular)
   Genes: GGH

47. HMR_7920, EC 3.4.19.9
   10-formyl-THF-glu(5) + 4 H2O → 10-formyl-THF + 4 glutamate  (extracellular)
   Genes: GGH

48. HMR_7925, EC 3.4.19.9
   10-formyl-THF-glu(7) + H2O → 10-formyl-THF-glu(6) + glutamate  (lysosome)
   Genes: GGH

49. HMR_7919, EC 3.4.19.9
   10-formyl-THF-glu(6) + H2O → 10-formyl-THF-glu(5) + glutamate  (lysosome)
   Genes: GGH

50. HMR_7916, EC 3.4.19.9
   10-formyl-THF-glu(5) + 4 H2O → 10-formyl-THF + 4 glutamate  (lysosome)
   Genes: GGH

51. HMR_8139, EC 3.4.19.9
   H2O + heptaglutamyl-folate(DHF) → glutamate + hexaglutamyl-folate(DHF)  (extracellular)
   Genes: GGH

52. HMR_8135, EC 3.4.19.9
   H2O + hexaglutamyl-folate(DHF) → glutamate + pentaglutamyl-folate(DHF)  (extracellular)
   Genes: GGH

53. HMR_8129, EC 3.4.19.9
   4 H2O + pentaglutamyl-folate(DHF) → dihydrofolate + 4 glutamate  (extracellular)
   Genes: GGH

54. HMR_8140, EC 3.4.19.9
   H2O + heptaglutamyl-folate(DHF) → glutamate + hexaglutamyl-folate(DHF)  (lysosome)
   Genes: GGH

55. HMR_8136, EC 3.4.19.9
   H2O + hexaglutamyl-folate(DHF) → glutamate + pentaglutamyl-folate(DHF)  (lysosome)
   Genes: GGH

56. HMR_8130, EC 3.4.19.9
   4 H2O + pentaglutamyl-folate(DHF) → dihydrofolate + 4 glutamate  (lysosome)
   Genes: GGH

57. HMR_8141, EC 3.4.19.9
   H2O + heptaglutamyl-folate(THF) → glutamate + hexaglutamyl-folate(THF)  (extracellular)
   Genes: GGH

58. HMR_8137, EC 3.4.19.9
   H2O + hexaglutamyl-folate(THF) → glutamate + pentaglutamyl-folate(THF)  (extracellular)
   Genes: GGH

59. HMR_8132, EC 3.4.19.9
   4 H2O + pentaglutamyl-folate(THF) → 4 glutamate + THF  (extracellular)
   Genes: GGH

60. HMR_8142, EC 3.4.19.9
   H2O + heptaglutamyl-folate(THF) → glutamate + hexaglutamyl-folate(THF)  (lysosome)
   Genes: GGH

61. HMR_8138, EC 3.4.19.9
   H2O + hexaglutamyl-folate(THF) → glutamate + pentaglutamyl-folate(THF)  (lysosome)
   Genes: GGH

62. HMR_8133, EC 3.4.19.9
   4 H2O + pentaglutamyl-folate(THF) → 4 glutamate + THF  (lysosome)
   Genes: GGH

63. HMR_8143, EC 6.3.3.2
   5-formyl-THF + ATP → 5,10-methenyl-THF + ADP + Pi  (cytosol)
   Genes: MTHFS

64. HMR_8758, EC 1.5.1.6
   formate + NAD+ → CO2 + NADH  (cytosol)
   Genes: ALDH1L2 or ALDH1L1

Genes: DLD, GCSH, AMT, GLDC, QDPR, FTCD, DHFR2, DHFR, ALDH1L2, ALDH1L1, MTHFD1, MTHFD2, MTHFD1L, MTHFD2L, PRPF31, MTHFR, MTHFS, MOCS1, MOCS2, GPHN, FPGS, GGH